Coproplasma_stercorigallinarum_corn_gapFilled_adapted (ParkinsonLab/Chicken_microbiome): superoxide radicals degradation
Organism: an organism or community that the file does not name
3 reactions and 1 gene.

reaction | equation | compartment | EC | gene rule | PMID
rxn00006_c0: hydrogen-peroxide:hydrogen-peroxide oxidoreductase | 2 H2O2 -> 2 H2O + O2 | cytosol | 1.11.1.6, 1.11.1.21 | k141_222_1586_54 | -
rxn00427_c0: methanol:hydrogen-peroxide oxidoreductase | H2O2 + Methanol -> 2 H2O + Formaldehyde | cytosol | 1.11.1.6, 1.11.1.21 | k141_222_1586_54 | -
rxn11962_c0: Hydorogen-peroxide:hydrogen-peroxide oxidoreductase | 4 O2 + 2 3-Hydroxyanthranilate -> 2 H+ + 2 H2O2 + 2 O2- + Cinnavalininate | cytosol | 1.11.1.6, 1.11.1.21 | k141_222_1586_54 | -